One subsystem of AGORA2 Streptococcus agalactiae GB00247, a genome-scale metabolic model of Streptococcus agalactiae GB00247, version 2.01: 473 reactions and 139 genes (part 3 of 3).

- Norverapamil Glucuronide [extracellular space] -> Norverapamil Glucuronide [cytosol]. transport of D-Glucuronate Norverapamil Glucuronide, encoded by 1154912.3.1652_58.peg or 1154912.3.1653_58.peg.
- Norverapamil [cytosol] -> Norverapamil [extracellular space]. beta-glucuronidase reaction product export Norverapamil, no gene assigned.
- N-Hydroxylated Phenacetin Glucuronide [extracellular space] -> N-Hydroxylated Phenacetin Glucuronide [cytosol]. transport of D-Glucuronate N-Hydroxylated Phenacetin Glucuronide, encoded by 1154912.3.1652_58.peg or 1154912.3.1653_58.peg.
- N-Hydroxylated Phenacetin [cytosol] -> N-Hydroxylated Phenacetin [extracellular space]. beta-glucuronidase reaction product export N-Hydroxylated Phenacetin, no gene assigned.
- O2 [extracellular space] -> O2 [cytosol]. O2 transport in via diffusion, no gene assigned.
- O-Desmethylepigalantamine Glucuronide [extracellular space] -> O-Desmethylepigalantamine Glucuronide [cytosol]. transport of D-Glucuronate O-Desmethylepigalantamine Glucuronide, encoded by 1154912.3.1652_58.peg or 1154912.3.1653_58.peg.
- O-Desmethylepigalantamine [cytosol] -> O-Desmethylepigalantamine [extracellular space]. beta-glucuronidase reaction product export O-Desmethylepigalantamine, no gene assigned.
- O-Desmethylgalantamine Glucuronide [extracellular space] -> O-Desmethylgalantamine Glucuronide [cytosol]. transport of D-Glucuronate O-Desmethylgalantamine Glucuronide, encoded by 1154912.3.1652_58.peg or 1154912.3.1653_58.peg.
- O-Desmethylgalantamine [cytosol] -> O-Desmethylgalantamine [extracellular space]. beta-glucuronidase reaction product export O-Desmethylgalantamine, no gene assigned.
- Etravarine Monohydroxylated Glucuronide (M7) [extracellular space] -> Etravarine Monohydroxylated Glucuronide (M7) [cytosol]. transport of D-Glucuronate Etravarine Monohydroxylated Glucuronide (M7), encoded by 1154912.3.1652_58.peg or 1154912.3.1653_58.peg.
- Etravarine Monohydroxylated (M1, M2, M3) [cytosol] -> Etravarine Monohydroxylated (M1, M2, M3) [extracellular space]. beta-glucuronidase reaction product export Etravarine Monohydroxylated (M1  M2  M3), no gene assigned.
- Phenobarbital O-Glucuronide [extracellular space] -> Phenobarbital O-Glucuronide [cytosol]. transport of D-Glucuronate Phenobarbital O-Glucuronide, encoded by 1154912.3.1652_58.peg or 1154912.3.1653_58.peg.
- P-Hydroxyphenobarbital [cytosol] -> P-Hydroxyphenobarbital [extracellular space]. beta-glucuronidase reaction product export P-Hydroxyphenobarbital, no gene assigned.
- H+ [extracellular space] + L-phenylalanine [extracellular space] <-> H+ [cytosol] + L-phenylalanine [cytosol]. L-phenylalanine reversible transport via proton symport, no gene assigned.
- 3-(3-Hydroxyphenyl)Propionate Glucuronide [extracellular space] -> 3-(3-Hydroxyphenyl)Propionate Glucuronide [cytosol]. transport of D-Glucuronate 3-(3-hydroxyphenyl)propionate glucuronide, encoded by 1154912.3.1652_58.peg or 1154912.3.1653_58.peg.
- p-hydroxyphenylpropionic acid [cytosol] -> p-hydroxyphenylpropionic acid [extracellular space]. beta-glucuronidase reaction product export 3-(3-hydroxyphenyl)propionate, no gene assigned.
- Phenacetin Glucuronide [extracellular space] -> Phenacetin Glucuronide [cytosol]. transport of D-Glucuronate Phenacetin Glucuronide, encoded by 1154912.3.1652_58.peg or 1154912.3.1653_58.peg.
- ATP [cytosol] + H2O [cytosol] + phosphate [extracellular space] -> ADP [cytosol] + H+ [cytosol] + 2 phosphate [cytosol]. phosphate transport via ABC system (EC 3.6.3.27), encoded by (SAG0321_RS111175 or SAG0321_RS113245) and (SAG0321_RS113250 or SAG0321_RS111180) and (SAG0321_RS111165 or SAG0321_RS113230 or SAG0321_RS113235) and (SAG0321_RS113240 or SAG0321_RS111170).
- ATP [cytosol] + H2O [cytosol] + (R)-Pantothenate [extracellular space] -> ADP [cytosol] + H+ [cytosol] + phosphate [cytosol] + (R)-Pantothenate [cytosol]. Pantothenate transport via ECF transporter, encoded by 1154912.3.1288.peg.
- Probenecid Acyl Beta-D-Glucuronide [extracellular space] -> Probenecid Acyl Beta-D-Glucuronide [cytosol]. transport of D-Glucuronate Probenecid Acyl Beta-D-Glucuronide, encoded by 1154912.3.1652_58.peg or 1154912.3.1653_58.peg.
- Probenecid [cytosol] -> Probenecid [extracellular space]. beta-glucuronidase reaction product export Probenecid, no gene assigned.
- Prontosil Glucuronide [extracellular space] -> Prontosil Glucuronide [cytosol]. transport of D-Glucuronate Prontosil Glucuronide, encoded by 1154912.3.1652_58.peg or 1154912.3.1653_58.peg.
- Prontosil [cytosol] -> Prontosil [extracellular space]. beta-glucuronidase reaction product export Prontosil, no gene assigned.
- Propranolol Glucuronide [extracellular space] -> Propranolol Glucuronide [cytosol]. transport of D-Glucuronate Propranolol Glucuronide, encoded by 1154912.3.1652_58.peg or 1154912.3.1653_58.peg.
- Propranolol [cytosol] -> Propranolol [extracellular space]. beta-glucuronidase reaction product export Propranolol, no gene assigned.
- ATP [cytosol] + H2O [cytosol] + L-proline [extracellular space] -> ADP [cytosol] + H+ [cytosol] + phosphate [cytosol] + L-proline [cytosol]. L-proline transport via ABC system, encoded by SAG0321_RS118030 or SAG0321_RS0110110.
- Paroxetine Mii Glucuronide [extracellular space] -> Paroxetine Mii Glucuronide [cytosol]. transport of D-Glucuronate Paroxetine Mii Glucuronide, encoded by 1154912.3.1652_58.peg or 1154912.3.1653_58.peg.
- Paroxetine Mii [cytosol] -> Paroxetine Mii [extracellular space]. beta-glucuronidase reaction product export Paroxetine Mii, no gene assigned.
- Paroxetine Mi Glucuronide [extracellular space] -> Paroxetine Mi Glucuronide [cytosol]. transport of D-Glucuronate Paroxetine Mi Glucuronide, encoded by 1154912.3.1652_58.peg or 1154912.3.1653_58.peg.
- Paroxetine Mi [cytosol] -> Paroxetine Mi [extracellular space]. beta-glucuronidase reaction product export Paroxetine Mi, no gene assigned.
- ATP [cytosol] + H2O [cytosol] + Putrescine [extracellular space] -> ADP [cytosol] + H+ [cytosol] + phosphate [cytosol] + Putrescine [cytosol]. Putrescine-ABC transport (EC 3.6.3.31), encoded by unknown gene and SAG0321_RS113805 and SAG0321_RS113795 and SAG0321_RS113790 and unknown genes and SAG0321_RS113800.
- pitavastatin-glucuronide [extracellular space] -> pitavastatin-glucuronide [cytosol]. transport of D-Glucuronate pitavastatin-glucuronide, encoded by 1154912.3.1652_58.peg or 1154912.3.1653_58.peg.
- pitavastatin [cytosol] -> pitavastatin [extracellular space]. beta-glucuronidase reaction product export pitavastatin, no gene assigned.
- pravastatin glucuronide [extracellular space] -> pravastatin glucuronide [cytosol]. transport of D-Glucuronate pravastatin glucuronide, encoded by 1154912.3.1652_58.peg or 1154912.3.1653_58.peg.
- pravastatin [cytosol] -> pravastatin [extracellular space]. beta-glucuronidase reaction product export pravastatin, no gene assigned.
- ATP [cytosol] + H2O [cytosol] + Ubiquinone-8 [extracellular space] -> ADP [cytosol] + H+ [cytosol] + phosphate [cytosol] + Ubiquinone-8 [cytosol]. Ubiquinone-8 uptake via ABC transporter, no gene assigned.
- Lactam N-Glucuronide Of R406 [extracellular space] -> Lactam N-Glucuronide Of R406 [cytosol]. transport of D-Glucuronate Lactam N-Glucuronide Of R406, encoded by 1154912.3.1652_58.peg or 1154912.3.1653_58.peg.
- R406 [cytosol] -> R406 [extracellular space]. beta-glucuronidase reaction product export R406, no gene assigned.
- Glucuronide R529 [extracellular space] -> Glucuronide R529 [cytosol]. transport of D-Glucuronate Glucuronide R529, encoded by 1154912.3.1652_58.peg or 1154912.3.1653_58.peg.
- R529 [cytosol] -> R529 [extracellular space]. beta-glucuronidase reaction product export R529, no gene assigned.
- regorafenib-N-ß-glucuronide [extracellular space] -> regorafenib-N-ß-glucuronide [cytosol]. Transport of regorafenib-glucuronide, encoded by 1154912.3.1652_58.peg or 1154912.3.1653_58.peg.
- Regorafenib [cytosol] -> Regorafenib [extracellular space]. beta-glucuronidase reaction product export regorafenib, no gene assigned.
- Repaglinide Acyl-Beta-D-Glucuronide [extracellular space] -> Repaglinide Acyl-Beta-D-Glucuronide [cytosol]. transport of D-Glucuronate Repaglinide Acyl-Beta-D-Glucuronide, encoded by 1154912.3.1652_58.peg or 1154912.3.1653_58.peg.
- Repaglinide [cytosol] -> Repaglinide [extracellular space]. beta-glucuronidase reaction product export Repaglinide, no gene assigned.
- H+ [extracellular space] + Riboflavin [extracellular space] <-> H+ [cytosol] + Riboflavin [cytosol]. riboflavin transport in via proton symport reversible, encoded by SAG0321_RS110620.
- ATP [cytosol] + H2O [cytosol] + Riboflavin [extracellular space] -> ADP [cytosol] + H+ [cytosol] + phosphate [cytosol] + Riboflavin [cytosol]. Riboflavin Transport (ATP Dependent), encoded by 1154912.3.1919.peg.
- SKF 104557 Carbamyl Glucuronide [extracellular space] -> SKF 104557 Carbamyl Glucuronide [cytosol]. transport of D-Glucuronate SKF 104557 Carbamyl Glucuronide, encoded by 1154912.3.1652_58.peg or 1154912.3.1653_58.peg.
- SKF 104557 (N-Despropyl Ropinirole) [cytosol] -> SKF 104557 (N-Despropyl Ropinirole) [extracellular space]. beta-glucuronidase reaction product export SKF 104557  (N-Despropyl Ropinirole), no gene assigned.
- SKF 96990 Glucuronide [extracellular space] -> SKF 96990 Glucuronide [cytosol]. transport of D-Glucuronate SKF 96990 Glucuronide, encoded by 1154912.3.1652_58.peg or 1154912.3.1653_58.peg.
- SKF 96990 [cytosol] -> SKF 96990 [extracellular space]. beta-glucuronidase reaction product export SKF 96990, no gene assigned.
- SKF 89124 Glucuronide [extracellular space] -> SKF 89124 Glucuronide [cytosol]. transport of D-Glucuronate SKF 89124 Glucuronide, encoded by 1154912.3.1652_58.peg or 1154912.3.1653_58.peg.
- Hydroxy Ropinirole [cytosol] -> Hydroxy Ropinirole [extracellular space]. beta-glucuronidase reaction product export Hydroxy Ropinirole, no gene assigned.
- rosuvastatin-glucuronide [extracellular space] -> rosuvastatin-glucuronide [cytosol]. transport of D-Glucuronate rosuvastatin-glucuronide, encoded by 1154912.3.1652_58.peg or 1154912.3.1653_58.peg.
- rosuvastatin [cytosol] -> rosuvastatin [extracellular space]. beta-glucuronidase reaction product export rosuvastatin, no gene assigned.
- R-6-Hydroxywarfarin Glucuronate [extracellular space] -> R-6-Hydroxywarfarin Glucuronate [cytosol]. transport of D-Glucuronate R-6-Hydroxywarfarin Glucuronate, encoded by 1154912.3.1652_58.peg or 1154912.3.1653_58.peg.
- R-6-Hydroxywarfarin [cytosol] -> R-6-Hydroxywarfarin [extracellular space]. beta-glucuronidase reaction product export R-6-Hydroxywarfarin, no gene assigned.
- R-7-Hydroxy Warfarin Glucuronate [extracellular space] -> R-7-Hydroxy Warfarin Glucuronate [cytosol]. transport of D-Glucuronate R-7-Hydroxy Warfarin Glucuronate, encoded by 1154912.3.1652_58.peg or 1154912.3.1653_58.peg.
- R-7-Hydroxywarfarin [cytosol] -> R-7-Hydroxywarfarin [extracellular space]. beta-glucuronidase reaction product export R-7-Hydroxywarfarin, no gene assigned.
- R-8-Hydroxywarfarin Glucuronate [extracellular space] -> R-8-Hydroxywarfarin Glucuronate [cytosol]. transport of D-Glucuronate R-8-Hydroxywarfarin Glucuronate, encoded by 1154912.3.1652_58.peg or 1154912.3.1653_58.peg.
- R-8-Hydroxywarfarin [cytosol] -> R-8-Hydroxywarfarin [extracellular space]. beta-glucuronidase reaction product export R-8-Hydroxywarfarin, no gene assigned.
- Phosphoenolpyruvate [cytosol] + Salicin [extracellular space] -> Pyruvate [cytosol] + Salicin 6-phosphate [cytosol]. salicin transport via PEP:Pyr PTS, encoded by SAG0321_RS112475 and (SAG0321_RS116590 or SAG0321_RS112330) and (SAG0321_RS112330 or SAG0321_RS116590) and unknown gene and (SAG0321_RS116590 or SAG0321_RS112330).
- Phosphoenolpyruvate [cytosol] + D-glucitol [extracellular space] -> Pyruvate [cytosol] + D-Sorbitol 6-phosphate [cytosol]. D sorbitol transport via PEPPyr PTS, encoded by SAG0321_RS112475 and unknown genes.
- Sb-611855 (Intermediate Of M3) [cytosol] -> Sb-611855 (Intermediate Of M3) [extracellular space]. beta-glucuronidase reaction product export Sb-611855 (Intermediate Of M3), no gene assigned.
- Sb_Y (Intermediate Of M4) [cytosol] -> Sb_Y (Intermediate Of M4) [extracellular space]. beta-glucuronidase reaction product export Sb_Y (Intermediate Of M4), no gene assigned.
- SCH 488128 [extracellular space] -> SCH 488128 [cytosol]. transport of D-Glucuronate SCH 488128, encoded by 1154912.3.1652_58.peg or 1154912.3.1653_58.peg.
- SCH 57871 Glucuronide [extracellular space] -> SCH 57871 Glucuronide [cytosol]. transport of D-Glucuronate SCH 57871 Glucuronide, encoded by 1154912.3.1652_58.peg or 1154912.3.1653_58.peg.
- SCH 57871 [cytosol] -> SCH 57871 [extracellular space]. beta-glucuronidase reaction product export SCH 57871, no gene assigned.
- H+ [extracellular space] + L-serine [extracellular space] <-> H+ [cytosol] + L-serine [cytosol]. L-serine reversible transport via proton symport, no gene assigned.
- Nw 1689 Acyl Glucuronide [extracellular space] -> Nw 1689 Acyl Glucuronide [cytosol]. transport of D-Glucuronate Nw 1689 Acyl Glucuronide, encoded by 1154912.3.1652_58.peg or 1154912.3.1653_58.peg.
- Nw 1689 (N-Dealkylated Safinamide) [cytosol] -> Nw 1689 (N-Dealkylated Safinamide) [extracellular space]. beta-glucuronidase reaction product export Nw 1689 (N-Dealkylated Safinamide), no gene assigned.
- Sulfathiazole Glucuronide [extracellular space] -> Sulfathiazole Glucuronide [cytosol]. transport of D-Glucuronate Sulfathiazole Glucuronide, encoded by 1154912.3.1652_58.peg or 1154912.3.1653_58.peg.
- Sulfathiazole [cytosol] -> Sulfathiazole [extracellular space]. beta-glucuronidase reaction product export Sulfathiazole, no gene assigned.
- simvastatin-acyl-glucuronide [extracellular space] -> simvastatin-acyl-glucuronide [cytosol]. transport of D-Glucuronate simvastatin-acyl-glucuronide, encoded by 1154912.3.1652_58.peg or 1154912.3.1653_58.peg.
- 2-Sulfamoylacetylphenol Glucuronide [extracellular space] -> 2-Sulfamoylacetylphenol Glucuronide [cytosol]. transport of D-Glucuronate 2-Sulfamoylacetylphenol Glucuronide, encoded by 1154912.3.1652_58.peg or 1154912.3.1653_58.peg.
- 2-Sulfamoylacetylphenol [cytosol] -> 2-Sulfamoylacetylphenol [extracellular space]. beta-glucuronidase reaction product export 2-Sulfamoylacetylphenol, no gene assigned.
- simvastatin dihydroxy acid form [cytosol] -> simvastatin dihydroxy acid form [extracellular space]. beta-glucuronidase reaction product export simvastatin dihydroxy acid form, no gene assigned.
- SN38 glucuronide [extracellular space] -> SN38 glucuronide [cytosol]. transport of D-Glucuronate SN38 glucuronide, encoded by 1154912.3.1652_58.peg or 1154912.3.1653_58.peg.
- SN-38 [cytosol] -> SN-38 [extracellular space]. beta-glucuronidase reaction product export SN-38 (active metabolite of irinotecan), no gene assigned.
- H+ [extracellular space] + sulfate [extracellular space] <-> H+ [cytosol] + sulfate [cytosol]. sulfate transport in via proton symport, no gene assigned.
- ATP [cytosol] + H2O [cytosol] + Spermidine [extracellular space] -> ADP [cytosol] + H+ [cytosol] + phosphate [cytosol] + Spermidine [cytosol]. spermidine transport via ABC system (EC 3.6.3.31), encoded by SAG0321_RS113805 and SAG0321_RS113795 and SAG0321_RS113790 and unknown genes and SAG0321_RS113800 and unknown gene.
- Sulfinpyrazone Glucuronide [extracellular space] -> Sulfinpyrazone Glucuronide [cytosol]. transport of D-Glucuronate Sulfinpyrazone Glucuronide, encoded by 1154912.3.1652_58.peg or 1154912.3.1653_58.peg.
- Sulfinpyrazone Sulfone Glucuronide [extracellular space] -> Sulfinpyrazone Sulfone Glucuronide [cytosol]. transport of D-Glucuronate Sulfinpyrazone Sulfone Glucuronide, encoded by 1154912.3.1652_58.peg or 1154912.3.1653_58.peg.
- Sulfinpyrazone Sulfone [cytosol] -> Sulfinpyrazone Sulfone [extracellular space]. beta-glucuronidase reaction product export Sulfinpyrazone Sulfone, no gene assigned.
- Sulfinpyrazone [cytosol] -> Sulfinpyrazone [extracellular space]. beta-glucuronidase reaction product export Sulfinpyrazone, no gene assigned.
- Sitagliptin M3 (Ether Glucuronide Conjugate Of A Hydroxylated Derivative) [extracellular space] -> Sitagliptin M3 (Ether Glucuronide Conjugate Of A Hydroxylated Derivative) [cytosol]. transport of D-Glucuronate Sitagliptin M3 (Ether Glucuronide Conjugate Of A Hydroxylated Derivative), encoded by 1154912.3.1652_58.peg or 1154912.3.1653_58.peg.
- Sitagliptin M4 (N-Carbomyl Glucuronide Conjugate) [extracellular space] -> Sitagliptin M4 (N-Carbomyl Glucuronide Conjugate) [cytosol]. transport of D-Glucuronate Sitagliptin M4 (N-Carbomyl Glucuronide Conjugate), encoded by 1154912.3.1652_58.peg or 1154912.3.1653_58.peg.
- Sitagliptin [cytosol] -> Sitagliptin [extracellular space]. beta-glucuronidase reaction product export Sitagliptin, no gene assigned.
- Succinate [cytosol] <-> Succinate [extracellular space]. Succinate transport via diffusion, no gene assigned.
- Phosphoenolpyruvate [cytosol] + Sucrose [extracellular space] -> Pyruvate [cytosol] + Sucrose 6-phosphate [cytosol]. sucrose transport via PEP:Pyr PTS (EC 2.7.1.69), encoded by SAG0321_RS114920 and unknown gene and SAG0321_RS114920 and SAG0321_RS112475.
- S-4-Hydroxywarfarin Glucuronate [extracellular space] -> S-4-Hydroxywarfarin Glucuronate [cytosol]. transport of D-Glucuronate S-4-Hydroxywarfarin Glucuronate, encoded by 1154912.3.1652_58.peg or 1154912.3.1653_58.peg.
- S-4-Hydroxywarfarin [cytosol] -> S-4-Hydroxywarfarin [extracellular space]. beta-glucuronidase reaction product export S-4-Hydroxywarfarin, no gene assigned.
- S-6-Hydroxywarfarin Glucuronate [extracellular space] -> S-6-Hydroxywarfarin Glucuronate [cytosol]. transport of D-Glucuronate S-6-Hydroxywarfarin Glucuronate, encoded by 1154912.3.1652_58.peg or 1154912.3.1653_58.peg.
- S-6-Hydroxywarfarin [cytosol] -> S-6-Hydroxywarfarin [extracellular space]. beta-glucuronidase reaction product export S-6-Hydroxywarfarin, no gene assigned.
- N-(2-Methyl-3-Chlorophenyl)-Anthranilic Acid [extracellular space] -> N-(2-Methyl-3-Chlorophenyl)-Anthranilic Acid [cytosol]. transport of D-Glucuronate N-(2-Methyl-3-Chlorophenyl)-Anthranilic Acid, encoded by 1154912.3.1652_58.peg or 1154912.3.1653_58.peg.
- Troglitazone Glucuronide [extracellular space] -> Troglitazone Glucuronide [cytosol]. transport of D-Glucuronate Troglitazone Glucuronide, encoded by 1154912.3.1652_58.peg or 1154912.3.1653_58.peg.
- Troglitazone [cytosol] -> Troglitazone [extracellular space]. beta-glucuronidase reaction product export Troglitazone, no gene assigned.
- ATP [cytosol] + H2O [cytosol] + Thiamin [extracellular space] -> ADP [cytosol] + H+ [cytosol] + phosphate [cytosol] + Thiamin [cytosol]. thiamine transport via ABC system, encoded by 1154912.3.1532.peg.
- H+ [extracellular space] + L-threonine [extracellular space] <-> H+ [cytosol] + L-threonine [cytosol]. L-threonine reversible transport via proton symport, no gene assigned.
- thiomethyl-sulphoxide-conjugate-acetaminophen [cytosol] -> thiomethyl-sulphoxide-conjugate-acetaminophen [extracellular space]. beta-glucuronidase reaction product export thiomethyl-sulphoxide-conjugate-acetaminophen, no gene assigned.
- Tolfenamic Acid 1A [cytosol] -> Tolfenamic Acid 1A [extracellular space]. beta-glucuronidase reaction product export Tolfenamic Acid 1A, no gene assigned.
- Tolfenamic Acid 1B [cytosol] -> Tolfenamic Acid 1B [extracellular space]. beta-glucuronidase reaction product export Tolfenamic Acid 1B, no gene assigned.
- Tolfenamic Acid 1X [cytosol] -> Tolfenamic Acid 1X [extracellular space]. beta-glucuronidase reaction product export Tolfenamic Acid 1X, no gene assigned.
- Tolfenamic Acid 2A [cytosol] -> Tolfenamic Acid 2A [extracellular space]. beta-glucuronidase reaction product export Tolfenamic Acid 2A, no gene assigned.
- Tolfenamic Acid 2 [cytosol] -> Tolfenamic Acid 2 [extracellular space]. beta-glucuronidase reaction product export Tolfenamic Acid 2, no gene assigned.
- Tolfenamic Acid 3 [cytosol] -> Tolfenamic Acid 3 [extracellular space]. beta-glucuronidase reaction product export Tolfenamic Acid 3, no gene assigned.
- Tolfenamic Acid 4 [cytosol] -> Tolfenamic Acid 4 [extracellular space]. beta-glucuronidase reaction product export Tolfenamic Acid 4, no gene assigned.
- N-(2-Hydroxymethyl-3-Chlorophenyl)-Anthranilic Acid [extracellular space] -> N-(2-Hydroxymethyl-3-Chlorophenyl)-Anthranilic Acid [cytosol]. transport of D-Glucuronate N-(2-Hydroxymethyl-3-Chlorophenyl)-Anthranilic Acid, encoded by 1154912.3.1652_58.peg or 1154912.3.1653_58.peg.
- N-(2-Hydroxymethyl-3-Chloro-4-Hydroxyphenyl)-Anthranilic Acid [extracellular space] -> N-(2-Hydroxymethyl-3-Chloro-4-Hydroxyphenyl)-Anthranilic Acid [cytosol]. transport of D-Glucuronate N-(2-Hydroxymethyl-3-Chloro-4-Hydroxyphenyl)-Anthranilic Acid, encoded by 1154912.3.1652_58.peg or 1154912.3.1653_58.peg.
- N-(2-Formyl-3-Chlorophenyl) Anthranilic Acid [extracellular space] -> N-(2-Formyl-3-Chlorophenyl) Anthranilic Acid [cytosol]. transport of D-Glucuronate N-(2-Formyl-3-Chlorophenyl) Anthranilic Acid, encoded by 1154912.3.1652_58.peg or 1154912.3.1653_58.peg.
- Tolfenamic Acid M4A [extracellular space] -> Tolfenamic Acid M4A [cytosol]. transport of D-Glucuronate Tolfenamic Acid M4A, encoded by 1154912.3.1652_58.peg or 1154912.3.1653_58.peg.
- N-(2-Methyl-3- Chloro-4-Hydroxyphenyl)-Anthranilic Acid [extracellular space] -> N-(2-Methyl-3- Chloro-4-Hydroxyphenyl)-Anthranilic Acid [cytosol]. transport of D-Glucuronate N-(2-Methyl-3- Chloro-4-Hydroxyphenyl)-Anthranilic Acid, encoded by 1154912.3.1652_58.peg or 1154912.3.1653_58.peg.
- Tolfenamic Acid M5A [extracellular space] -> Tolfenamic Acid M5A [cytosol]. transport of D-Glucuronate Tolfenamic Acid M5A, encoded by 1154912.3.1652_58.peg or 1154912.3.1653_58.peg.
- Tolfenamic Acid M5B [extracellular space] -> Tolfenamic Acid M5B [cytosol]. transport of D-Glucuronate Tolfenamic Acid M5B, encoded by 1154912.3.1652_58.peg or 1154912.3.1653_58.peg.
- N-(2-Carboxy-3-Chlorophenyl)-Anthranilic Acid [extracellular space] -> N-(2-Carboxy-3-Chlorophenyl)-Anthranilic Acid [cytosol]. transport of D-Glucuronate N-(2-Carboxy-3-Chlorophenyl)-Anthranilic Acid, encoded by 1154912.3.1652_58.peg or 1154912.3.1653_58.peg.
- N-(2-Methyl-3-Chloro-4-Metoxyphenyl)-Anthranilic Acid [extracellular space] -> N-(2-Methyl-3-Chloro-4-Metoxyphenyl)-Anthranilic Acid [cytosol]. transport of D-Glucuronate N-(2-Methyl-3-Chloro-4-Metoxyphenyl)-Anthranilic Acid, encoded by 1154912.3.1652_58.peg or 1154912.3.1653_58.peg.
- Tolfenamic Acid [cytosol] -> Tolfenamic Acid [extracellular space]. beta-glucuronidase reaction product export Tolfenamic Acid, no gene assigned.
- Telmisartan Glucuronide [extracellular space] -> Telmisartan Glucuronide [cytosol]. transport of D-Glucuronate Telmisartan Glucuronide, encoded by 1154912.3.1652_58.peg or 1154912.3.1653_58.peg.
- Telmisartan [cytosol] -> Telmisartan [extracellular space]. beta-glucuronidase reaction product export Telmisartan, no gene assigned.
- thiomethyl-conjugate-acetaminophen [cytosol] -> thiomethyl-conjugate-acetaminophen [extracellular space]. beta-glucuronidase reaction product export thiomethyl-conjugate-acetaminophen, no gene assigned.
- Tolcapone N-Acetyl Amino Glucuronide [extracellular space] -> Tolcapone N-Acetyl Amino Glucuronide [cytosol]. transport of D-Glucuronate Tolcapone N-Acetyl Amino Glucuronide, encoded by 1154912.3.1652_58.peg or 1154912.3.1653_58.peg.
- Tolcapone N-Acetyl Amino Metabolite [cytosol] -> Tolcapone N-Acetyl Amino Metabolite [extracellular space]. beta-glucuronidase reaction product export Tolcapone N-Acetyl Amino Metabolite, no gene assigned.
- Tolcapone Amine Glucuronide [extracellular space] -> Tolcapone Amine Glucuronide [cytosol]. transport of D-Glucuronate Tolcapone Amine Glucuronide, encoded by 1154912.3.1652_58.peg or 1154912.3.1653_58.peg.
- Tolcapone Amine Derivative [cytosol] -> Tolcapone Amine Derivative [extracellular space]. beta-glucuronidase reaction product export Tolcapone Amine Derivative, no gene assigned.
- Tolcapone 3-Beta-D-Glucuronide [extracellular space] -> Tolcapone 3-Beta-D-Glucuronide [cytosol]. transport of D-Glucuronate Tolcapone 3-Beta-D-Glucuronide, encoded by 1154912.3.1652_58.peg or 1154912.3.1653_58.peg.
- Tolcapone [cytosol] -> Tolcapone [extracellular space]. beta-glucuronidase reaction product export Tolcapone?è, no gene assigned.
- Tempol Hydroxylamine [cytosol] -> Tempol Hydroxylamine [extracellular space]. beta-glucuronidase reaction product export Tempol Hydroxylamine, no gene assigned.
- Tempol 1-O-Glucuronide And 4-O-Glucoside [extracellular space] -> Tempol 1-O-Glucuronide And 4-O-Glucoside [cytosol]. transport of D-Glucuronate Tempol 1-O-Glucuronide And 4-O-Glucoside, encoded by 1154912.3.1652_58.peg or 1154912.3.1653_58.peg.
- Tempol 4-O-Glucuronide [extracellular space] -> Tempol 4-O-Glucuronide [cytosol]. transport of D-Glucuronate Tempol 4-O-Glucuronide, encoded by 1154912.3.1652_58.peg or 1154912.3.1653_58.peg.
- Tempol 4-O-Glucoside [cytosol] -> Tempol 4-O-Glucoside [extracellular space]. beta-glucuronidase reaction product export Tempol 4-O-Glucoside, no gene assigned.
- Phosphoenolpyruvate [cytosol] + Trehalose [extracellular space] -> Pyruvate [cytosol] + alpha,alpha-Trehalose 6-phosphate [cytosol]. trehalose transport via PEP:Pyr PTS (EC 2.7.1.69), encoded by SAG0321_RS117080 and SAG0321_RS112475 and unknown gene and SAG0321_RS117080.
- H+ [extracellular space] + L-tryptophan [extracellular space] <-> H+ [cytosol] + L-tryptophan [cytosol]. L-tryptophan reversible transport via proton symport, no gene assigned.
- thiomethyl-sulphoxide-acetaminophen-glucuronide [extracellular space] -> thiomethyl-sulphoxide-acetaminophen-glucuronide [cytosol]. transport of D-Glucuronate thiomethyl-sulphoxide-acetaminophen-glucuronide, encoded by 1154912.3.1652_58.peg or 1154912.3.1653_58.peg.
- H+ [extracellular space] + L-tyrosine [extracellular space] <-> H+ [cytosol] + L-tyrosine [cytosol]. L-tyrosine reversible transport via proton symport, no gene assigned.
- H+ [extracellular space] + uracil [extracellular space] -> H+ [cytosol] + uracil [cytosol]. uracil transport in via proton symport, encoded by SAG0321_RS117600.
- ATP [cytosol] + H2O [cytosol] + L-valine [extracellular space] -> ADP [cytosol] + H+ [cytosol] + phosphate [cytosol] + L-valine [cytosol]. L-valine transport via ABC system, encoded by 1154912.3.913_24.peg or 1154912.3.914_25.peg or 1154912.3.915_26.peg or 1154912.3.916_23.peg or 1154912.3.917_22.peg.
- L-valine [extracellular space] <-> L-valine [cytosol]. L-Valine Transport via Diffusion (Extracellular to Cytosol), encoded by 1154912.3.1720_29.peg.
- H+ [extracellular space] + L-valine [extracellular space] -> H+ [cytosol] + L-valine [cytosol]. L valine transport in via proton symport, encoded by SAG0321_RS115540 or SAG0321_RS115175.
- Sodium [extracellular space] + L-valine [extracellular space] -> Sodium [cytosol] + L-valine [cytosol]. L-Valine Transport in via Sodium Symport, encoded by 1154912.3.968_27.peg.
- H+ [extracellular space] + Xanthine [extracellular space] -> H+ [cytosol] + Xanthine [cytosol]. xanthine transport in via proton symport, encoded by 1154912.3.1272.peg.
- ATP [cytosol] + H2O [cytosol] + Zinc [extracellular space] -> ADP [cytosol] + H+ [cytosol] + phosphate [cytosol] + Zinc [cytosol]. zinc transport via ABC system (EC 3.6.3.5), encoded by SAG0321_RS117255 and unknown gene and SAG0321_RS117250.
- 16-Glucuronide-estriol [extracellular space] -> 16-Glucuronide-estriol [cytosol]. Transport of estriol-16-glucuronide, encoded by 1154912.3.1652_58.peg or 1154912.3.1653_58.peg.
- Chloride [extracellular space] <-> Chloride [cytosol]. Major Facilitator(MFS) TCDB:2.A.1.14.6, encoded by SAG0321_RS117425 or SAG0321_RS119680.
- 7-Aminoclonazepam [extracellular space] <-> 7-Aminoclonazepam [cytosol]. 7-Aminoclonazepam transport, reversible, hypothetical reaction, no gene assigned.
- 7-Amino Nitrozepam [extracellular space] <-> 7-Amino Nitrozepam [cytosol]. 7-Amino Nitrozepam transport, reversible, hypothetical reaction, no gene assigned.
- Clonazepam [extracellular space] <-> Clonazepam [cytosol]. Clonazepam transport, reversible, hypothetical reaction, no gene assigned.
- 1,4-Dihydroxy-2-naphthoate [extracellular space] <-> 1,4-Dihydroxy-2-naphthoate [cytosol]. Transport of 1,4-Dihydroxy-2-naphthoate, hypothetical reaction, no gene assigned.
- Nitrosochloramphenicol [extracellular space] <-> Nitrosochloramphenicol [cytosol]. Nitrosochloramphenicol transport, reversible, hypothetical reaction, no gene assigned.
- Nitrazepam, Benzalin, Neozepam [extracellular space] <-> Nitrazepam, Benzalin, Neozepam [cytosol]. Nitrazepam transport, reversible, hypothetical reaction, no gene assigned.
- Chloramphenicol [cytosol] -> Chloramphenicol [extracellular space]. beta-glucuronidase reaction product export Chloramphenicol, no gene assigned.
- Chloramphenicol [extracellular space] <-> Chloramphenicol [cytosol]. Chloramphenicol transport, reversible, hypothetical reaction, no gene assigned.
- ATP [cytosol] + Cu2+ [extracellular space] + H2O [cytosol] -> ADP [cytosol] + Cu2+ [cytosol] + H+ [cytosol] + phosphate [cytosol]. Copper transport via ABC system (EC 3.6.3.4), encoded by SAG0321_RS114105.
- ATP [cytosol] + Cu2+ [cytosol] + H2O [cytosol] -> ADP [cytosol] + Cu2+ [extracellular space] + H+ [cytosol] + phosphate [cytosol]. Copper export via ATPase (EC 3.6.3, 3.6.3.4), encoded by SAG0321_RS114105.
- Hesperetin 3-O-Glucuronide (Aglycone Of Hesperidin) [extracellular space] -> Hesperetin 3-O-Glucuronide (Aglycone Of Hesperidin) [cytosol]. transport of D-Glucuronate Hesperetin 3-O-Glucuronide (Aglycone Of Hesperidin), encoded by 1154912.3.1652_58.peg or 1154912.3.1653_58.peg.
- Hesperetin 3-O-Glucuronide (Aglycone Of Hesperidin) [cytosol] -> Hesperetin 3-O-Glucuronide (Aglycone Of Hesperidin) [extracellular space]. beta-glucuronidase reaction product export Hesperetin 3-O-Glucuronide (Aglycone Of Hesperidin), no gene assigned.
- Hesperetin 7-O-Glucuronide (Aglycone Of Hesperidin) [extracellular space] -> Hesperetin 7-O-Glucuronide (Aglycone Of Hesperidin) [cytosol]. transport of D-Glucuronate Hesperetin 7-O-Glucuronide (Aglycone Of Hesperidin), encoded by 1154912.3.1652_58.peg or 1154912.3.1653_58.peg.
- Hesperetin 7-O-Glucuronide (Aglycone Of Hesperidin) [cytosol] -> Hesperetin 7-O-Glucuronide (Aglycone Of Hesperidin) [extracellular space]. beta-glucuronidase reaction product export Hesperetin 7-O-Glucuronide (Aglycone Of Hesperidin), no gene assigned.
- potassium [extracellular space] <-> potassium [cytosol]. potassium transport via uniport reversible (facilitated diffusion), no gene assigned.
- H+ [extracellular space] + potassium [cytosol] -> H+ [cytosol] + potassium [extracellular space]. potassium proton antiporter irreversible, encoded by (SAG0321_RS115205 or SAG0321_RS115390) or (SAG0321_RS115395 or SAG0321_RS115200).
- ATP [cytosol] + H2O [cytosol] + magnesium [extracellular space] -> ADP [cytosol] + H+ [cytosol] + magnesium [cytosol] + phosphate [cytosol]. magnesium transport via ABC system (EC 3.6.3.2), no gene assigned.
- magnesium [cytosol] <-> magnesium [extracellular space]. magnesium transport in/out via permease (no H+), encoded by (QOR44_RS04195 [WP_000634649.1] or WP_000812121.1) or (SAG0321_RS119230 or SAG0321_RS114820 or SAG0321_RS112725).
- ATP [cytosol] + H2O [cytosol] + D-ribose [cytosol] -> ADP [cytosol] + H+ [cytosol] + phosphate [cytosol] + D-ribose [extracellular space]. D-ribose transport out via ABC system, encoded by SAG0321_RS116310 and SAG0321_RS116295 and SAG0321_RS116305 and SAG0321_RS116300.
- ATP [cytosol] + H2O [cytosol] + D-ribose [extracellular space] -> ADP [cytosol] + H+ [cytosol] + phosphate [cytosol] + D-ribose [cytosol]. D-ribose transport via ABC system (EC 3.6.3.17), encoded by SAG0321_RS116310 and SAG0321_RS116305 and SAG0321_RS116295 and SAG0321_RS116300.
- N-(2-Methyl-3-Chloro-5-Hydroxyphenyl)-Anthranilic Acid [extracellular space] -> N-(2-Methyl-3-Chloro-5-Hydroxyphenyl)-Anthranilic Acid [cytosol]. transport of D-Glucuronate N-(2-Methyl-3-Chloro-5-Hydroxyphenyl)-Anthranilic Acid, encoded by 1154912.3.1652_58.peg or 1154912.3.1653_58.peg.
- N-(2-Methyl-3-Chloro-5-Hydroxyphenyl)-Anthranilic Acid [cytosol] -> N-(2-Methyl-3-Chloro-5-Hydroxyphenyl)-Anthranilic Acid [extracellular space]. beta-glucuronidase reaction product export N-(2-Methyl-3-Chloro-5-Hydroxyphenyl)-Anthranilic Acid, no gene assigned.

Subsystem: Transport, extracellular